1118057.3 (emmamglass/ProbioticsAndWomensHealth): Ubiquinone and other terpenoid-quinone biosynthesis
Organism: Peptoniphilus grossensis ph5
7 reactions and 7 genes.
The model file names no subsystems; reactions are grouped by the subsystem or pathway that their identifiers have in BiGG, VMH, KEGG or MetaCyc, so a group may be only a fragment of its pathway.
Identifiers like phar:NCTC13077_00461 are KEGG genes, often of other species, which seem to stand in for this genome's matching genes.

1. Tyrosine Transaminase, EC 2.6.1.1, 2.6.1.5, 2.6.1.57
   L-Tyrosine + 2-Oxoglutarate ⇌ p-hydroxyphenylpyruvate + L-Glutamate  (cytosol)
   Genes: phar:NCTC13077_00461 or pfu:PF0522 or phar:NCTC13077_01602 or mdv:C5Q96_00430

2. R08774, EC 2.1.1.201
   2-Polyprenyl-6-methoxy-1,4-benzoquinone + S-Adenosyl-L-methionine ⇌ 2-Polyprenyl-3-methyl-6-methoxy-1,4-benzoquinone + S-Adenosyl-homocysteine + H+  (cytosol)
   Genes: nah:F5544_20675

3. S-Adenosyl-L-Methione:Demethylmenaquinone Methyltransferase, EC 2.1.1.163
   2dmmq7 + S-Adenosyl-L-methionine ⇌ S-Adenosyl-homocysteine + H+ + mql7  (cytosol)
   Genes: nah:F5544_20675

4. S-adenosyl-L-methione:demethylmenaquinol methyltransferase, EC 2.1.1.163
   Demethylmenaquinol + S-Adenosyl-L-methionine ⇌ S-Adenosyl-homocysteine + H+ + Menaquinol  (cytosol)
   Genes: nah:F5544_20675

5. Nadh:Menaquinone Oxidoreductase, EC 1.6.5.2
   mql7 + NADH + H+ ⇌ Menaquinol + NAD  (cytosol)
   Genes: dat:HRM2_16600 or mtp:Mthe_1261

6. rxn03397_c, EC 2.1.1.201
   2-Octaprenyl-6-methoxy-1,4-benzoquinone + S-Adenosyl-L-methionine → 2-Octaprenyl-3-methyl-6-methoxy-1,4-benzoquinone + S-Adenosyl-homocysteine + H+  (cytosol)
   Genes: nah:F5544_20675

7. rxn04674, EC 2.1.1.163
   Demethylphylloquinone + S-Adenosyl-L-methionine → Vitamin K1 + S-Adenosyl-homocysteine + H+  (cytosol)
   Genes: nah:F5544_20675

Genes: phar:NCTC13077_00461, pfu:PF0522, phar:NCTC13077_01602, mdv:C5Q96_00430, dat:HRM2_16600, mtp:Mthe_1261, nah:F5544_20675